Arginine and proline metabolism in Escherichia coli PA23
Subsystem of AGORA2 Escherichia coli PA23, a genome-scale metabolic model of Escherichia coli PA23, version 2.01. It holds 36 reactions and 36 genes.

1. 5-deoxyadenosine nuclosidase (5DOAN)
   5-Deoxyadenosine + H2O → 5-deoxyribose + Adenine  (cytosol)

2. Trans-aconitate methyltransferase (ACONMT), EC 2.1.1.144
   trans-Aconitate + S-Adenosyl-L-methionine → E-3-carboxy-2-pentenedioate 6-methyl ester + S-Adenosyl-L-homocysteine  (cytosol)
   Genes: BD06_RS16030

3. acetylornithine transaminase (ACOTA), EC 2.6.1.11
   N(2)-acetyl-L-ornithine + 2-Oxoglutarate ⇌ 2-acetamido-5-oxopentanoate + L-glutamate  (cytosol)
   Genes: 1005498.3.4859_7.peg

4. glutamate 5-kinase (GLU5K), EC 2.7.2.11
   ATP + L-glutamate → ADP + L-Glutamate 5-phosphate  (cytosol)
   Genes: 1005498.3.220.peg

5. Glutamate-5-semialdehyde dehydrogenase, reversible (G5SDr), EC 1.2.1.41
   L-Glutamate 5-phosphate + H+ + NADPH ⇌ L-Glutamate 5-semialdehyde + NADP+ + phosphate  (cytosol)
   Genes: BD06_RS24510

6. ornithine transacetylase (ORNTAC), EC 2.3.1.35
   N(2)-acetyl-L-ornithine + L-glutamate ⇌ N-acetyl-L-glutamate(2-) + Ornithine  (cytosol)
   Genes: 1005498.3.4858.peg

7. acetylglutamate kinase (ACGK), EC 2.7.2.8
   N-acetyl-L-glutamate(2-) + ATP → N-acetyl-L-gamma-glutamyl phosphate(3-) + ADP  (cytosol)
   Genes: BD06_RS02895

8. Adenosylmethionine Decarboxylase (ADMDC), EC 4.1.1.50
   S-Adenosyl-L-methionine + H+ → S-Adenosylmethioninamine + CO2  (cytosol)
   Genes: BD06_RS25250

9. allophanate hydrolase (ALPHNH), EC 3.5.1.54
   Allophanate + H2O + 3 H+ → 2 CO2 + 2 Ammonium  (cytosol)
   Genes: BD06_RS22290 and BD06_RS22285

10. amidase (AMID), EC 3.5.1.4
   4-Guanidinobutanamide + H2O → 4-Guanidinobutanoate + Ammonium  (cytosol)
   Genes: BD06_RS24620

11. amidase (AMID2), EC 3.5.1.4
   H2O + 2-Phenylacetamide → Ammonium + phenylacetate  (cytosol)
   Genes: BD06_RS24620

12. amidase (AMID4), EC 3.5.1.4
   Acetamide + H2O → Acetate + Ammonium  (cytosol)
   Genes: BD06_RS24620

13. amidase (AMID5), EC 3.5.1.4
   Acrylamide + H2O → acrylate + Ammonium  (cytosol)
   Genes: BD06_RS24620

14. arginine decarboxylase (ARGDC), EC 4.1.1.19
   L-arginine + H+ → agmatinium(2+) + CO2  (cytosol)
   Genes: BD06_RS02085 or BD06_RS08100

15. agmatinase (AGMT), EC 3.5.3.11
   agmatinium(2+) + H2O → Putrescine + Urea  (cytosol)
   Genes: BD06_RS08110

16. Putrescine Transaminase (PTRCTA), EC 2.6.1.29
   2-Oxoglutarate + Putrescine → 4-Aminobutanal + L-glutamate  (cytosol)
   Genes: BD06_RS07440

17. urease (UREA), EC 3.5.1.5
   H2O + 2 H+ + Urea → CO2 + 2 Ammonium  (cytosol)
   Genes: (BD06_RS19795 and BD06_RS19800 and BD06_RS0126275) or (BD06_RS19805 and BD06_RS19785 and BD06_RS19780 and BD06_RS19790)

18. Arginine succinyltransferase (AST), EC 2.3.1.109
   L-arginine + Succinyl-CoA → CoA + H+ + N2-Succinyl-L-arginine  (cytosol)
   Genes: BD06_RS14595

19. Succinylarginine dihydrolase (SADH), EC 2.6.1.69
   2 H2O + 2 H+ + N2-Succinyl-L-arginine → CO2 + 2 Ammonium + N2-Succinyl-L-ornithine  (cytosol)
   Genes: BD06_RS14605

20. Succinylornithine transaminase (SOTA), EC 2.6.1.81
   2-Oxoglutarate + N2-Succinyl-L-ornithine → L-glutamate + N2-Succinyl-L-glutamate 5-semialdehyde  (cytosol)
   Genes: BD06_RS14590

21. Succinylglutamic semialdehyde dehydrogenase (SGSAD), EC 1.2.1.71
   H2O + NAD+ + N2-Succinyl-L-glutamate 5-semialdehyde → 2 H+ + NADH + N2-Succinyl-L-glutamate  (cytosol)
   Genes: BD06_RS14600

22. Succinylglutamate desuccinylase (SGDS), EC 3.5.1.96
   H2O + N2-Succinyl-L-glutamate → L-glutamate + Succinate  (cytosol)
   Genes: BD06_RS14610

23. Carbamate kinase (CBMK)
   ATP + CO2 + Ammonium → ADP + Carbamoyl phosphate + 2 H+  (cytosol)
   Genes: BD06_RS23060 or BD06_RS24095

24. L-Erythro-4-Hydroxyglutamate:2-Oxoglutarate Aminotransferase (EHGLAT), EC 2.6.1.1
   2-Oxoglutarate + erythro-4-hydroxy-L-glutamate(1-) → 4-hydroxy-2-oxoglutarate(2-) + L-glutamate  (cytosol)
   Genes: BD06_RS20910

25. 2-dehydro-3-deoxy-phosphogluconate aldolase (DDPGA), EC 4.1.2.14
   4-hydroxy-2-oxoglutarate(2-) ⇌ glyoxylate + Pyruvate  (cytosol)
   Genes: BD06_RS14065 and BD06_RS14065

26. gamma-glutamyl-gamma aminobutyric acid dehydrogenase (GGGABADr), EC 1.2.1.-
   gamma-glutamyl-gamma-butyraldehyde + H2O + NADP+ ⇌ gamma-glutamyl-gamma aminobutyric acid + 2 H+ + NADPH  (cytosol)
   Genes: BD06_RS16910

27. Gamma-glutamyl-gamma aminobutyric acid dehydrogenase, NAD (GGGABARr), EC 1.2.1.-
   gamma-glutamyl-gamma-butyraldehyde + H2O + NAD+ ⇌ gamma-glutamyl-gamma aminobutyric acid + 2 H+ + NADH  (cytosol)
   Genes: BD06_RS16910

28. methylthioadenosine nucleosidase (MTAN), EC 3.2.2.16
   5-Methylthioadenosine + H2O → 5-Methylthio-D-ribose + Adenine  (cytosol)
   Genes: BD06_RS25060 and BD06_RS25060

29. L-ProlineNADP+ 5-oxidoreductase (P5CRyr), EC 1.5.1.2
   NADP+ + L-proline ⇌ 1-Pyrroline-5-carboxylate + 2 H+ + NADPH  (cytosol)
   Genes: BD06_RS23775

30. L-ProlineNAD+ 5-Oxidoreductase (PRO1x), EC 1.5.1.2, 1.5.99.8
   NAD+ + L-proline → 1-Pyrroline-5-carboxylate + 2 H+ + NADH  (cytosol)
   Genes: BD06_RS23775

31. Proline Dehydrogenase (PROD2), EC 1.5.-.-, 1.5.99.8
   FAD + L-proline → 1-Pyrroline-5-carboxylate + FADH2 + H+  (cytosol)
   Genes: BD06_RS20060

32. Proline dehydrogenase (trans-4-Hydroxy-L-proline) (PROD3), EC 1.5.99.8
   trans-4-hydroxy-L-proline + FAD ⇌ L-1-Pyrroline-3-hydroxy-5-carboxylate + FADH2 + H+  (cytosol)
   Genes: BD06_RS20060

33. Glutathionylspermidine amidase (GSPMDA), EC 3.5.1.78
   Glutathionylspermidine + H2O → Reduced glutathione + Spermidine  (cytosol)
   Genes: BD06_RS07845

34. Glutathionylspermidine synthetase (GSPMDS), EC 6.3.1.8
   ATP + Reduced glutathione + Spermidine → ADP + Glutathionylspermidine + H+ + phosphate  (cytosol)
   Genes: BD06_RS07845

35. Spermidine acetyltransferase (SPMDAT1), EC 2.3.1.57
   Acetyl-CoA + Spermidine → N(1)-acetylspermidinium(2+) + CoA + H+  (cytosol)
   Genes: BD06_RS15400

36. Spermidine acetyltransferase (N8) (SPMDAT2), EC 2.3.1.57, 2.6.1.29
   Acetyl-CoA + Spermidine → CoA + H+ + N(8)-acetylspermidinium(2+)  (cytosol)
   Genes: BD06_RS15400